Lactobacillus plantarum strain Lp813 (Tjmoutinho/Lactobacillus): Taurine and hypotaurine metabolism
Organism: Lactiplantibacillus plantarum
3 reactions and 5 genes.
The model file names no subsystems; reactions are grouped by the subsystem or pathway that their identifiers have in BiGG, VMH, KEGG or MetaCyc, so a group may be only a fragment of its pathway.

- ATP + Acetate <-> ADP + Acetylphosphate in the cytosol. ATP:acetate phosphotransferase (EC 2.7.2.1, 2.7.2.15), encoded by 1590_._485_._peg_._1145 or 1590_._485_._peg_._2112 or 1590_._485_._peg_._2372.
- Phosphate + Acetyl-CoA <-> CoA + Acetylphosphate in the cytosol. acetyl-CoA:phosphate acetyltransferase (EC 2.3.1.8), encoded by 1590_._485_._peg_._1402.
- L-Arginine + Taurine <-> Ornithine + Taurocyamine in the cytosol. L-arginine:taurine amidinotransferase (EC 2.1.4.1), encoded by 1590_._485_._peg_._713.